toluene degradation to 2-hydroxypentadienoate (via toluene-cis-diol) in an organism or community that the file does not name
Subsystem of output (mishakula-group/BioEMMA_article), a genome-scale metabolic model of an organism or community that the file does not name. It holds 6 reactions and 1 gene.

1. cis-1,2-dihydrobenzene-1,2-diol:NAD+ oxidoreductase, EC 1.3.1.19
   NAD + cis-Benzeneglycol ⇌ H+ + NADH + Catechol  (cytosol)
   Genes: GJPNBCKF_01260

2. Toluene-cis-1,2-dihydrodiol:NAD+ oxidoreductase, EC 1.3.1.19
   NAD + Toluene-cis-dihydrodiol ⇌ H+ + NADH + 3-Methylcatechol  (cytosol)
   Genes: GJPNBCKF_01260

3. rxn03655, EC 1.3.1.19
   NAD + Styrene cis-glycol ⇌ H+ + NADH + 3-Vinylcatechol  (cytosol)
   Genes: GJPNBCKF_01260

4. cis-1,2-dihydrobenzene-1,2-diol:NAD+ oxidoreductase, EC 1.3.1.19
   NAD + 3,4,6-Trichloro-cis-1,2-dihydroxycyclohexa-3,5-diene → H+ + NADH + 3,4,6-Trichlorocatechol  (cytosol)
   Genes: GJPNBCKF_01260

5. cis-1,2-dihydrobenzene-1,2-diol:NAD+ oxidoreductase, EC 1.3.1.19
   NAD + 3-Chloro-cis-1,2-dihydroxycyclohexa-3,5-diene ⇌ H+ + NADH + 3-Chlorocatechol  (cytosol)
   Genes: GJPNBCKF_01260

6. 1,2-dihydrophthalic acid:NAD+ oxidoreductase, EC 1.3.1.19
   NAD + 1,2-Dihydrophthalic acid → H+ + NADH + Phthalate  (cytosol)
   Genes: GJPNBCKF_01260